Pathway: Nitrogen cycle - Methanobacterium paludis
KEGG pathway mew01310
Organism: Methanobacterium paludis (Prokaryotes > Archaea > Methanobacteriota > Methanobacterium)
Derived from the reference map by orthology, which does not show that the pathway is active here.
Class: Pathway map

Reactions
* Nitrogen => Ammonia. 16 ATP + Nitrogen + 8 Reduced ferredoxin + 8 H+ + 16 H2O <=> 16 Orthophosphate + 16 ADP + 8 Oxidized ferredoxin + 2 Ammonia + Hydrogen (R05185, EC 1.18.6.1). Catalysed by nitrogenase molybdenum-iron protein alpha chain: MSWAN_1018, MSWAN_2011; nitrogenase iron protein NifH: MSWAN_1020, MSWAN_2014; nitrogenase molybdenum-iron protein beta chain: MSWAN_1019, MSWAN_2010.

Modules complete in this genome
* Nitrogen fixation, nitrogen => ammonia (M00175)
